Generated by homology with MetaCyc database (JunGeng/Microbiota-D3): UDP-N-acetylmuramoyl-pentapeptide biosynthesis I (meso-diaminopimelate containing)
Organism: Collinsella aerofaciens ATCC 25986
7 reactions and 7 genes.

1. glutamate racemase (GLUTRACE-RXN), EC 5.1.1.3
   L-glutamate <=> D-glutamate  (system)
   Genes: murI [WP_006234954.1]

2. UDP-N-acetylmuramoylalanine--D-glutamate ligase;UDP-N-acetylmuramoyl-L-alaninemdashD-glutamate ligase (UDP-NACMURALA-GLU-LIG-RXN), EC 6.3.2.9
   ATP + UDP-N-acetyl-alpha-D-muramoyl-L-alanine + D-glutamate => ADP + H+ + phosphate + UDP-N-acetyl-alpha-D-muramoyl-L-alanyl-D-glutamate  (system)
   Genes: murD [WP_006234261.1]

3. UDP-N-acetylmuramoyl-L-alanyl-D-glutamatemdash2,6-diaminopimelate ligase;UDP-N-acetylmuramoyl-L-alanyl-D-glutamate--2,6-diaminopimelate ligase (UDP-NACMURALGLDAPLIG-RXN), EC 6.3.2.13
   ATP + meso-diaminopimelate + UDP-N-acetyl-alpha-D-muramoyl-L-alanyl-D-glutamate => ADP + H+ + phosphate + UDP-N-acetyl-alpha-D-muramoyl-L-alanyl-gamma-D-glutamyl-meso-2,6-diaminopimelate  (system)
   Genes: WP_006234952.1

4. D-alanine-D-alanine ligase;D-alaninemdashD-alanine ligase;D-alanine--D-alanine ligase;D-alanine:D-alanine ligase (DALADALALIG-RXN), EC 6.3.2.4
   ATP + 2 D-alanine => ADP + D-alanyl-D-alanine + H+ + phosphate  (system)
   Genes: WP_115596268.1

5. UDP-N-acetylglucosamine 1-carboxyvinyltransferase;UDP-N-acetylglucosamine enolpyruvyl transferase (UDPNACETYLGLUCOSAMENOLPYRTRANS-RXN), EC 2.5.1.7
   phosphoenolpyruvate + UDP-N-acetyl-alpha-D-glucosamine => phosphate + UDP-N-acetyl-alpha-D-glucosamine-enolpyruvate  (system)
   Genes: murA [WP_040359596.1]

6. UDP-N-acetylenolpyruvylglucosamine reductase;UDP-N-acetylenolpyruvoylglucosamine reductase (UDPNACETYLMURAMATEDEHYDROG-RXN), EC 1.3.1.98
   NADPH + H+ + UDP-N-acetyl-alpha-D-glucosamine-enolpyruvate => NADP+ + UDP-N-acetyl-alpha-D-muramate  (system)
   Genes: murB [WP_006234257.1] or murB [WP_006235872.1]

7. UDP-N-acetylmuramatemdashL-alanine ligase;UDP-N-acetylmuramate--L-alanine ligase;UDP-N-acetylmuramoyl--L-alanine ligase (UDP-NACMUR-ALA-LIG-RXN), EC 6.3.2.8
   ATP + L-alanine + UDP-N-acetyl-alpha-D-muramate => ADP + UDP-N-acetyl-alpha-D-muramoyl-L-alanine + H+ + phosphate  (system)
   Genes: murC [WP_006234258.1]